1719.86 (emmamglass/PATHGENN): Arginine and proline metabolism
Organism: Corynebacterium pseudotuberculosis
18 reactions and 18 genes.
The model file names no subsystems; reactions are grouped by the subsystem or pathway that their identifiers have in BiGG, VMH, KEGG or MetaCyc, so a group may be only a fragment of its pathway.
The model names genes by KEGG entries, such as bum:AXG89_36280. These are probably homologs, not this organism's own genes.

1. Acetyl-Coa:Putrescine N-Acetyltransferase (rxn00855_c), EC 2.3.1.57
   Acetyl-CoA + Putrescine → N-Acetylputrescine + CoA + H+  (cytosol)
   Genes: bum:AXG89_36280

2. 4-Guanidinobutanamide amidohydrolase (rxn38142_c), EC 3.5.1.4
   4-Guanidinobutanamide + H2O → 4-Guanidinobutanoate + NH3  (cytosol)
   Genes: lagg:B0E33_10030 or cmd:B841_12100

3. HPROa (rxn30397_c), EC 1.5.1.2
   trans-4-Hydroxy-L-proline + NAD ⇌ 3-Hydroxy-L-1-pyrroline-5-carboxylate + NADH + 2 H+  (cytosol)
   Genes: cpl:Cp3995_0266

4. L-hydroxyproline dehydrogenase (NADP) (rxn30398_c), EC 1.5.1.2
   NADP + trans-4-Hydroxy-L-proline ⇌ NADPH + 2 H+ + 3-Hydroxy-L-1-pyrroline-5-carboxylate  (cytosol)
   Genes: cpl:Cp3995_0266

5. 2-N-acetyl-L-ornithine:2-oxoglutarate 5-aminotransferase (rxn30089_c), EC 2.6.1.11
   2-Oxoglutarate + N-Acetylornithine ⇌ L-Glutamate + 2-Acetamido-5-oxopentanoate  (cytosol)
   Genes: cpp:CpP54B96_0966

6. 2-N-acetyl-L-ornithine:L-glutamate N-acetyltransferase (rxn38121_c), EC 2.3.1.35
   N-Acetylornithine + L-Glutamate ⇌ Ornithine + N-Acetyl-L-glutamate  (cytosol)
   Genes: cpp:CpP54B96_0964

7. Carbamoyl-phosphate:L-ornithine carbamoyltransferase (rxn28051_c), EC 2.1.3.3
   Ornithine + Carbamoylphosphate → Citrulline + Phosphate + H+  (cytosol)
   Genes: cpl:Cp3995_0970

8. L-Ornithine Ammonia-Lyase (Cyclizing; L-Proline-Forming) (rxn00471_c), EC 4.3.1.12
   Ornithine → L-Proline + NH3  (cytosol)
   Genes: sma:SAVERM_5617 or car:cauri_1343

9. Proline Racemase (rxn00933_c), EC 5.1.1.4
   L-Proline → D-Proline  (cytosol)
   Genes: hdi:HDIA_0807

10. 1-pyrroline-5-carboxylate reductase (rxn38909_c), EC 1.5.1.2
   NADP + L-Proline ⇌ 1-Pyrroline-5-carboxylate + NADPH + 2 H+  (cytosol)
   Genes: cpl:Cp3995_0266

11. 1-pyrroline-5-carboxylate reductase (rxn38910_c), EC 1.5.1.2
   NAD + L-Proline ⇌ NADH + 2 H+ + 1-Pyrroline-5-carboxylate  (cytosol)
   Genes: cpl:Cp3995_0266

12. L-proline:NAD+ 2-oxidoreductase (rxn00928_c), EC 1.5.1.1
   NAD + L-Proline ⇌ 1-Pyrroline-2-carboxylate + NADH + H+  (cytosol)
   Genes: aaq:AOC05_16100

13. L-proline:NADP+ 2-oxidoreductase (rxn00930_c), EC 1.5.1.1, 1.5.1.21
   NADP + L-Proline ⇌ NADPH + H+ + 1-Pyrroline-2-carboxylate  (cytosol)
   Genes: aaq:AOC05_16100

14. ACETYLGLUTKIN-RXN (rxn30332_c), EC 2.7.2.8
   N-Acetyl-L-glutamate + ATP ⇌ ADP + n-acetylglutamyl-phosphate  (cytosol)
   Genes: cpl:Cp3995_0967

15. N-Acetyl-G-Glutamyl-Phosphate Reductase, Irreversible, Mitochondrial (rxn30339_c), EC 1.2.1.38
   n-acetylglutamyl-phosphate + NADPH + H+ ⇌ 2-Acetamido-5-oxopentanoate + NADP + Phosphate  (cytosol)
   Genes: cpl:Cp3995_0964

16. Amino-Acid N-Acetyltransferase (rxn33610_c), EC 2.3.1.1
   Acetyl-CoA + L-Glutamate → CoA + H+ + N-Acetyl-L-glutamate  (cytosol)
   Genes: cpp:CpP54B96_0964 or strr:EKD16_17510 or pye:A6J80_13645 or cpl:Cp3995_1874

17. ATP-L-glutamate 5-phosphotransferase (rxn38123_c), EC 2.7.2.11
   ATP + L-Glutamate ⇌ ADP + L-Glutamyl 5-phosphate  (cytosol)
   Genes: cpl:Cp3995_1623

18. Glutamate-5-Semialdehyde Dehydrogenase, Glyoxysome (rxn34567_c), EC 1.2.1.41
   L-Glutamyl 5-phosphate + NADPH + H+ → L-Glutamate5-semialdehyde + NADP + Phosphate  (cytosol)
   Genes: cpl:Cp3995_1619